Path2Models BMID000000141836: Biosynthesis of vancomycin group antibiotics
Organism: Bacillus subtilis (strain 168)
1 reaction and 1 gene.
The model assigns no subsystems; reactions are grouped by the KEGG pathway of their KEGG reaction, so a group may be only a fragment of its pathway. Arrows are two-way because the pipeline did not curate directions.

1. dTDPglucose 4,6-hydro-lyase, EC 4.2.1.46
   H2O + dTDP-4-dehydro-6-deoxy-alpha-D-glucose <-> dTDP-alpha-D-glucose  (intracellular)
   Genes: spsJ [BSU37830]
   KEGG R06513